Inositol phosphate metabolism in Salmonella enterica subsp enterica serovar Agona str 11 A 05
Subsystem of AGORA2 Salmonella enterica subsp enterica serovar Agona str 11 A 05, a genome-scale metabolic model of Salmonella enterica subsp enterica serovar Agona str 11 A 05, version 2.01. It holds 16 reactions and 19 genes.

1. 1-Phosphatidyl-1D-Myo-Inositol-3, 4-Bisphosphate 4-Phosphohydrolase, EC 3.1.3.66
   H2O + 1-phosphatidyl-1D-myo-inositol 3,4-bisphosphate(5-) -> 1-phosphatidyl-1D-myo-inositol 3-phosphate(3-) + phosphate  (cytosol)
   Genes: SA11_RS12740

2. Phosphatidylinositol-3, 4, 5-Trisphosphate 3-Phosphatase, EC 3.1.3.67
   H2O + 1-phosphatidyl-1D-myo-inositol 3,4-bisphosphate(5-) -> 1-phosphatidyl-1D-myo-inositol 4-phosphate(3-) + phosphate  (cytosol)
   Genes: WP_000106854.1

3. ATP:1-phosphatidyl-1D-myo-inositol-4-phosphate 5-phosphotransferase
   ATP + 1-phosphatidyl-1D-myo-inositol 4-phosphate(3-) <-> ADP + H+ + phosphatidylinositol 4,5-bisphosphate  (cytosol)
   Genes: WP_000983569.1 or WP_000818621.1

4. Phosphatidylinositol-3,4,5-trisphosphate 3-phosphohydrolase
   H2O + 1-phosphatidyl-1D-myo-inositol 3,4,5-trisphosphate(7-) <-> phosphatidylinositol 4,5-bisphosphate + phosphate  (cytosol)
   Genes: WP_000948795.1

5. Inositol-1, 3-Bisphosphate 3-Phosphatase, EC 3.1.3.64
   H2O + 1D-myo-Inositol 1,3-bisphosphate -> 1D-myo-inositol 1-phosphate(2-) + phosphate  (cytosol)
   Genes: WP_000106854.1

6. Myo-Inositol 1-Phosphatase, EC 3.1.3.25
   H2O + 1D-myo-inositol 1-phosphate(2-) -> myo-inositol + phosphate  (cytosol)
   Genes: SA11_RS15935

7. inositol 2 dehydrogenase, EC 1.1.1.18
   myo-inositol + NAD+ -> 2-Inosose + H+ + NADH  (cytosol)
   Genes: WP_000172704.1 or WP_000736098.1

8. 2-Inosose dehydratase, EC 4.2.1.44
   2-Inosose -> D-2,3-Diketo 4-deoxy-epi-inositol + H2O  (cytosol)
   Genes: SA11_RS12635

9. D-2,3-Diketo 4-deoxy-epi-inositol dehydratase, EC 3.7.1
   D-2,3-Diketo 4-deoxy-epi-inositol + H2O -> 2-deoxy-5-keto-D-gluconic acid + H+  (cytosol)
   Genes: SA11_RS12605

10. 5-deoxy-glucuronate isomerase (EC 5.3.1.-), EC 5.3.1.30
   5-Deoxy glucuronic acid <-> 2-deoxy-5-keto-D-gluconic acid  (cytosol)
   Genes: WP_000002010.1 or SA11_RS12650

11. 2-Deoxy-5-Keto-D-gluconate kinase, EC 2.7.1.92
   ATP + 2-deoxy-5-keto-D-gluconic acid -> ADP + 6-phosphonato-5-dehydro-2-deoxy-D-gluconate(3-) + H+  (cytosol)
   Genes: SA11_RS12610 and (SA11_RS12650 or WP_000002010.1)

12. D-2,3-Dikety 4-deoxy-epi-inisitol dehydratase, EC 3.7.1.22
   D-2,3-Diketo 4-deoxy-epi-inositol + H2O -> 5-Deoxy glucuronic acid + H+  (cytosol)
   Genes: SA11_RS12605 or (SA11_RS23385 or WP_001098923.1)

13. Inositol-3, 4-Bisphosphate 4-Phosphatase, EC 3.1.3.66
   H2O + 1D-myo-Inositol 3,4-bisphosphate -> 1D-myo-inositol 3-phosphate(2-) + phosphate  (cytosol)
   Genes: SA11_RS12740

14. Myo-Inositol 3-Phosphatase, EC 3.1.3.25
   H2O + 1D-myo-inositol 3-phosphate(2-) -> myo-inositol + phosphate  (cytosol)
   Genes: SA11_RS15935

15. Myo-Inositol 4-Phosphatase, EC 3.1.3.25
   H2O + 1D-myo-inositol 4-phosphate(2-) -> myo-inositol + phosphate  (cytosol)
   Genes: SA11_RS15935

16. myo-Inositol-hexakisphosphate 6-phosphohydrolase
   H2O + myo-inositol hexakisphosphate(12-) <-> myo-inositol 1,3,4,5,6-pentakisphosphate(10-) + phosphate  (cytosol)
   Genes: SA11_RS17710 or SA11_RS24260 or WP_001132983.1 or SA11_RS28985

Genes: SA11_RS12635, WP_000002010.1, SA11_RS12650, SA11_RS12610, SA11_RS12605, SA11_RS23385, WP_001098923.1, SA11_RS12740, WP_000106854.1, WP_000172704.1, WP_000736098.1, SA11_RS15935, SA11_RS17710, SA11_RS24260, WP_001132983.1, SA11_RS28985, WP_000948795.1, WP_000983569.1, WP_000818621.1